AGORA2 Enterococcus faecium E3083: Ubiquinone and other terpenoid-quinone biosynthesis
Organism: Enterococcus faecium E3083
19 reactions and 3 genes.

1. isochorismate synthase, EC 5.4.99.6
   chorismate <=> Isochorismate  (cytosol)

2. 2 succinyl 6 hydroxy 2 4 cyclohexadiene 1 carboxylate synthase, EC 4.2.99.20, 2.2.1.9
   2-Oxoglutarate + H+ + Isochorismate <=> 2-Succinyl-6-hydroxy-2,4-cyclohexadiene-1-carboxylate + CO2 + Pyruvate  (cytosol)

3. O-succinylbenzoate-CoA synthase, EC 4.2.1.-
   2-Succinyl-6-hydroxy-2,4-cyclohexadiene-1-carboxylate => H2O + o-Succinylbenzoate  (cytosol)
   Genes: 1138924.3.1467.peg

4. o-succinylbenzoate-CoA ligase, EC 6.2.1.26
   ATP + CoA + o-Succinylbenzoate => AMP + Diphosphate + O-Succinylbenzoyl-CoA  (cytosol)

5. 1,4-dihydroxy-2-naphthoyl-CoA synthase
   H+ + O-Succinylbenzoyl-CoA => 1,4-Dihydroxy-2-naphthoyl-CoA + H2O  (cytosol)

6. 1,4-dihydroxy-2-naphthoyl-CoA hydrolase
   1,4-Dihydroxy-2-naphthoyl-CoA + H2O => CoA + 1,4-Dihydroxy-2-naphthoate + H+  (cytosol)

7. 1,4-dihydroxy-2-naphthoate octaprenyltransferase
   1,4-Dihydroxy-2-naphthoate + all-trans-Octaprenyl diphosphate => 2-Demethylmenaquinone 8 + CO2 + H+ + Diphosphate  (cytosol)
   Genes: 1138924.3.2371.peg

8. S-adenosylmethione:2-demthylmenaquinone methyltransferase (menaquinone 8)
   2-Demethylmenaquinone 8 + S-Adenosyl-L-methionine <=> S-Adenosyl-L-homocysteine + H+ + Menaquinone 8  (cytosol)

9. S-adenosylmethione,2-demthylmenaquinone methyltransferase (menaquinone 7)
   S-Adenosyl-L-homocysteine + Menaquinol 7 + NADP+ => 2-Demethylmenaquinone 7 + S-Adenosyl-L-methionine + NADPH  (cytosol)

10. 1,4-dihydroxy-2-naphthoate polyprenyltransferase, EC 2.5.1.74
   2-Demethylmenaquinone 7 + CO2 + NADH + Diphosphate => 1,4-Dihydroxy-2-naphthoate + all-trans-Heptaprenyl diphosphate + NAD+  (cytosol)

11. 1,4-dihydroxy-2-naphthoate octaprenyltransferase, EC 2.5.1.74
   1,4-Dihydroxy-2-naphthoate + H+ + all-trans-Octaprenyl diphosphate => 2-Demethylmenaquinol 8 + CO2 + Diphosphate  (cytosol)

12. S-adenosylmethione:2-demthylmenaquinole methyltransferase (menaquinone 8), EC 2.1.1.163
   2-Demethylmenaquinol 8 + S-Adenosyl-L-methionine => S-Adenosyl-L-homocysteine + H+ + Menaquinol 8  (cytosol)

13. 3-Dimethylubiquinonol 3-methyltransferase, EC 2.1.1.64
   2-Octaprenyl-3-methyl-5-hydroxy-6-methoxy-1,4-benzoquinol + S-Adenosyl-L-methionine => S-Adenosyl-L-homocysteine + H+ + Ubiquinol-8  (cytosol)

14. 2-Octaprenyl-6-methoxy-benzoquinol methylase, EC 2.1.1.201
   2-Octaprenyl-6-methoxy-1,4-benzoquinol + S-Adenosyl-L-methionine => 2-Octaprenyl-3-methyl-6-methoxy- 1,4-benzoquinol + S-Adenosyl-L-homocysteine + H+  (cytosol)

15. 2-Octaprenyl-3-methyl-6-methoxy-1,4-benzoquinol hydroxylase (anaerobic), EC 1.14.13.-
   2-Octaprenyl-3-methyl-6-methoxy- 1,4-benzoquinol + 2 ATP + 3 H2O + NAD+ => 2-Octaprenyl-3-methyl-5-hydroxy-6-methoxy-1,4-benzoquinol + 2 ADP + 3 H+ + NADH + 2 phosphate  (cytosol)

16. naphthoate synthase, EC 4.1.3.36
   O-Succinylbenzoyl-CoA => CoA + 1,4-Dihydroxy-2-naphthoate  (cytosol)

17. 2-octaprenyl-6-methoxyphenol hydroxylase (anaerobic), EC 1.14.13.-
   2-Octaprenyl-6-methoxyphenol + 2 ATP + 3 H2O + NAD+ => 2-Octaprenyl-6-methoxy-1,4-benzoquinol + 2 ADP + 3 H+ + NADH + 2 phosphate  (cytosol)

18. Octaprenyl-hydroxybenzoate decarboxylase, EC 4.1.1.-
   3-Octaprenyl-4-hydroxybenzoate + H+ => 2-Octaprenylphenol + CO2  (cytosol)
   Genes: 1138924.3.1364_6.peg

19. 2-Octaprenylphenol hydroxylase (anaerobic)
   2-Octaprenylphenol + 2 ATP + 3 H2O + NAD+ => 2-Octaprenyl-6-hydroxyphenol + 2 ADP + 3 H+ + NADH + 2 phosphate  (cytosol)

Genes: 1138924.3.2371.peg, 1138924.3.1364_6.peg, 1138924.3.1467.peg